Bifidobacterium longum longum JDM301 (cgj-tang/MAMBO_MCMC_run): Tyrosine, Tryptophan, and Phenylalanine Metabolism
Organism: Bifidobacterium longum
15 reactions and 16 genes.
The model file names no subsystems; reactions are grouped by the subsystem or pathway that their identifiers have in BiGG, VMH, KEGG or MetaCyc, so a group may be only a fragment of its pathway.

1. 3-deoxy-D-arabino-heptulosonate 7-phosphate synthetase, EC 4.1.2.15
   D-Erythrose 4-phosphate + H2O + Phosphoenolpyruvate -> 2-Dehydro-3-deoxy-D-arabino-heptonate 7-phosphate + phosphate  (cytosol)
   Genes: 759350.9.peg.350 or 759350.9.peg.348

2. 3-dehydroquinate synthase, EC 4.2.3.4
   2-Dehydro-3-deoxy-D-arabino-heptonate 7-phosphate -> 3-Dehydroquinate + phosphate  (cytosol)
   Genes: 759350.9.peg.901

3. 3-dehydroquinate dehydratase, irreversible, EC 4.2.1.10
   3-Dehydroquinate -> 3-Dehydroshikimate + H2O  (cytosol)
   Genes: 759350.9.peg.902

4. shikimate dehydrogenase, EC 1.1.1.25
   3-Dehydroshikimate + H+ + NADPH <-> NADP+ + Shikimate  (cytosol)
   Genes: 759350.9.peg.1100

5. shikimate kinase, EC 2.7.1.71
   ATP + Shikimate -> ADP + H+ + Shikimate 5-phosphate  (cytosol)
   Genes: 759350.9.peg.901

6. 3-phosphoshikimate 1-carboxyvinyltransferase, EC 2.5.1.19
   Phosphoenolpyruvate + Shikimate 5-phosphate <-> 5-O-(1-Carboxyvinyl)-3-phosphoshikimate + phosphate  (cytosol)
   Genes: 759350.9.peg.779

7. chorismate synthase, EC 4.2.3.5
   5-O-(1-Carboxyvinyl)-3-phosphoshikimate -> chorismate + phosphate  (cytosol)
   Genes: 759350.9.peg.900

8. anthranilate synthase, EC 4.1.3.27
   chorismate + L-glutamine -> anthranilate + L-glutamate(1-) + H+ + pyruvate  (cytosol)
   Genes: 759350.9.peg.1124 and 759350.9.peg.51

9. anthranilate phosphoribosyltransferase, EC 2.4.2.18
   anthranilate + 5-Phospho-alpha-D-ribose 1-diphosphate -> Diphosphate + N-(5-Phospho-D-ribosyl)anthranilate  (cytosol)
   Genes: 759350.9.peg.1215

10. phenylalanine transaminase, EC 2.6.1.58
   2-Oxoglutarate + L-phenylalanine <-> L-glutamate(1-) + keto-phenylpyruvate  (cytosol)
   Genes: 759350.9.peg.990 or 759350.9.peg.1374

11. tyrosine transaminase, EC 2.6.1.5
   2-Oxoglutarate + L-tyrosine <-> 3-(4-hydroxyphenyl)pyruvate + L-glutamate(1-)  (cytosol)
   Genes: 759350.9.peg.990 or 759350.9.peg.1374

12. chorismate mutase, EC 5.4.99.5
   chorismate -> Prephenate  (cytosol)
   Genes: 759350.9.peg.271

13. prephenate dehydratase, EC 4.2.1.51
   H+ + Prephenate -> CO2 + H2O + keto-phenylpyruvate  (cytosol)
   Genes: 759350.9.peg.1254

14. indole-3-glycerol-phosphate synthase, EC 4.1.1.48
   1-(2-Carboxyphenylamino)-1-deoxy-D-ribulose 5-phosphate + H+ -> C-(3-Indolyl)-glycerol 3-phosphate + CO2 + H2O  (cytosol)
   Genes: 759350.9.peg.1048

15. tryptophan synthase (indoleglycerol phosphate), EC 4.2.1.20
   C-(3-Indolyl)-glycerol 3-phosphate + L-serine -> Glyceraldehyde 3-phosphate + H2O + L-tryptophan  (cytosol)
   Genes: 759350.9.peg.1048 and 759350.3.peg.1003

Genes: 759350.9.peg.1215, 759350.9.peg.1124, 759350.9.peg.51, 759350.9.peg.271, 759350.9.peg.900, 759350.9.peg.350, 759350.9.peg.348, 759350.9.peg.901, 759350.9.peg.902, 759350.9.peg.1048, 759350.9.peg.990, 759350.9.peg.1374, 759350.9.peg.1254, 759350.9.peg.779, 759350.9.peg.1100, 759350.3.peg.1003